One subsystem of filtered-Reactions.tbl (DriesClose/Validation-PaRMMoSaHN), a genome-scale metabolic model of an organism or community that the file does not name: 34 reactions and 13 genes.

- NADP + Ethanol ⇌ H+ + NADPH + Acetaldehyde in the cytosol. Ethanol:NADP+ oxidoreductase (EC 1.1.1.2), encoded by BCPNCO_16855 or BCPNCO_16860 or BCPNCO_17335.
- NADP + Glycerol ⇌ H+ + NADPH + D-Glyceraldehyde in the cytosol. Glycerol:NADP+ oxidoreductase (EC 1.1.1.2), encoded by BCPNCO_16855 or BCPNCO_16860 or BCPNCO_17335.
- NAD + CoA + Butanal ⇌ H+ + NADH + Butyryl-CoA in the cytosol. butanal:NAD+ oxidoreductase (CoA-acylating) (EC 1.2.1.57), encoded by BCPNCO_19285 or BCPNCO_19935.
- NADP + CoA + Butanal ⇌ H+ + NADPH + Butyryl-CoA in the cytosol. butanal:NADP+ oxidoreductase (CoA-acylating) (EC 1.2.1.57), encoded by BCPNCO_19285 or BCPNCO_19935.
- Acetyl-CoA + Butyryl-CoA ⇌ CoA + 3-Oxohexanoyl-CoA in the cytosol. butanoyl-CoA:acetyl-CoA C-butanoyltransferase (EC 2.3.1.9, 2.3.1.16), encoded by BCPNCO_14705 or BCPNCO_19510.
- NAD + (S)-Hydroxyhexanoyl-CoA ⇌ H+ + NADH + 3-Oxohexanoyl-CoA in the cytosol. (S)-Hydroxyhexanoyl-CoA:NAD+ oxidoreductase (EC 1.1.1.35), encoded by BCPNCO_13885.
- NAD + (S)-3-Hydroxybutyryl-CoA ⇌ H+ + NADH + Acetoacetyl-CoA in the cytosol. (S)-3-Hydroxybutanoyl-CoA:NAD+ oxidoreductase (EC 1.1.1.35), encoded by BCPNCO_13885.
- 2 Acetyl-CoA ⇌ CoA + Acetoacetyl-CoA in the cytosol. Acetyl-CoA:acetyl-CoA C-acetyltransferase (EC 2.3.1.16, 2.3.1.9), encoded by BCPNCO_14705 or BCPNCO_19510.
- NADP + Tryptophol ⇌ H+ + NADPH + Indoleacetaldehyde in the cytosol. indole-3-ethanol:NADP+ oxidoreductase (EC 1.1.1.2), encoded by BCPNCO_16855 or BCPNCO_16860 or BCPNCO_17335.
- (S)-3-Hydroxybutyryl-CoA ⇌ H2O + Crotonyl-CoA in the cytosol. (S)-3-Hydroxybutanoyl-CoA hydro-lyase (EC 4.2.1.150), encoded by BCPNCO_13905.
- (R)-3-Hydroxybutanoyl-CoA ⇌ H2O + Crotonyl-CoA in the cytosol. (3R)-3-Hydroxybutanoyl-CoA hydro-lyase (EC 4.2.1.150), encoded by BCPNCO_13905.
- H2O + H+ + Crotonyl-CoA ⇌ 3-Hydroxybutanoyl-CoA in the cytosol. rxn03874 (EC 4.2.1.150), encoded by BCPNCO_13905.
- 2 NADH + Crotonyl-CoA + 2 Oxidizedferredoxin → 2 NAD + Butyryl-CoA + 2 Reducedferredoxin in the cytosol. Butyryl-CoA dehydrogenase (Etf complex) (EC 1.3.1.109), encoded by BCPNCO_12975 or BCPNCO_13890.
- H+ + CO2 + Acetyl-CoA + 2 Reducedferredoxin ⇌ Pyruvate + CoA + 2 Oxidizedferredoxin in the cytosol. pyruvate ferredoxin oxidoreductase (EC 1.2.7.1, 1.2.7.2), encoded by BCPNCO_11425 or BCPNCO_12770.
- 2 H+ + Pyruvate + CoA + FMN → CO2 + Acetyl-CoA + FMNH2 in the cytosol. PDH2 (EC 1.2.7.1, 1.2.7.2), encoded by BCPNCO_11425 or BCPNCO_12770.
- CoA + 2-Oxobutyrate + 2 Oxidizedferredoxin → H+ + CO2 + Propionyl-CoA + 2 Reducedferredoxin in the cytosol. 2-oxobutanoate:ferredoxin 2-oxidoreductase (CoA-propionylating) (EC 1.2.7.1, 1.2.7.2), encoded by BCPNCO_11425 or BCPNCO_12770.
- NAD + (S)-3-Hydroxyhexadecanoyl-CoA ⇌ H+ + NADH + 3-Oxopalmitoyl-CoA in the cytosol. (S)-3-Hydroxyhexadecanoyl-CoA:NAD+ oxidoreductase (EC 1.1.1.35), encoded by BCPNCO_13885.
- NAD + (S)-3-Hydroxydodecanoyl-CoA ⇌ H+ + NADH + 3-Oxododecanoyl-CoA in the cytosol. (S)-3-Hydroxydodecanoyl-CoA:NAD+ oxidoreductase (EC 1.1.1.35), encoded by BCPNCO_13885.
- NAD + (S)-Hydroxydecanoyl-CoA ⇌ H+ + NADH + 3-Oxodecanoyl-CoA in the cytosol. (S)-Hydroxydecanoyl-CoA:NAD+ oxidoreductase (EC 1.1.1.35), encoded by BCPNCO_13885.
- NAD + (S)-Hydroxyoctanoyl-CoA ⇌ H+ + NADH + 3-Oxooctanoyl-CoA in the cytosol. (S)-Hydroxyoctanoyl-CoA:NAD+ oxidoreductase (EC 1.1.1.35), encoded by BCPNCO_13885.
- NAD + 3alpha,7alpha,24-Trihydroxy-5beta-cholestanoyl-CoA ⇌ H+ + NADH + 3alpha,7alpha-Dihydroxy-5beta-24-oxocholestanoyl-CoA in the cytosol. 3alpha,7alpha,24-trihydroxy-5beta-cholestanoyl-CoA:NAD+ oxidoreductase (EC 1.1.1.35), encoded by BCPNCO_13885.
- NAD + 3alpha,7alpha,12alpha,24-Tetrahydroxy-5beta-cholestanoyl-CoA ⇌ H+ + NADH + 3alpha,7alpha,12alpha-Trihydroxy-5beta-24-oxocholestanoyl-CoA in the cytosol. 3alpha,7alpha,12alpha,24-tetrahydroxy-5beta-cholestanoyl-CoA:NAD+ oxidoreductase (EC 1.1.1.35), encoded by BCPNCO_13885.
- NAD + (24R,25R)-3alpha,7alpha,12alpha,24-Tetrahydroxy-5beta-cholestan-26- oyl-CoA ⇌ H+ + NADH + 3alpha,7alpha,12alpha-Trihydroxy-5beta-24-oxocholestanoyl-CoA in the cytosol. 3alpha,7alpha,12alpha,24-tetrahydroxy-5beta-cholestanoyl-CoA:NAD+ oxidoreductase (EC 1.1.1.35), encoded by BCPNCO_13885.
- NADP + 6-Hydroxyhexanoate ⇌ H+ + NADPH + 6-Oxohexanoate in the cytosol. 6-Hydroxyhexanoate:NADP+ oxidoreductase (EC 1.1.1.2), encoded by BCPNCO_16855 or BCPNCO_16860 or BCPNCO_17335.
- NAD + (Hydroxymethylphenyl)succinyl-CoA ⇌ H+ + NADH + Benzoylsuccinyl-CoA in the cytosol. (3S)-3-Hydroxyacyl-CoA:NAD+ oxidoreductase (EC 1.1.1.35), encoded by BCPNCO_13885.
- H+ + NADH + 3-Oxoadipyl-CoA → NAD + (3S)-3-Hydroxyadipyl-CoA in the cytosol. (S)-3-hydroxyacyl-CoA:NAD+ oxidoreductase (EC 1.1.1.35), encoded by BCPNCO_13885.
- NAD + (S)-3-Hydroxyacyl-CoA ⇌ H+ + NADH + 3-Oxoacyl-CoA in the cytosol. (3S)-3-Hydroxyacyl-CoA:NAD+ oxidoreductase (EC 1.1.1.35), encoded by BCPNCO_13885.
- H+ + NADH + 3-Oxotetradecanoyl-CoA → NAD + (S)-3-Hydroxytetradecanoyl-CoA in the cytosol. (S)-3-Hydroxytetradecanoyl-CoA:NAD+ oxidoreductase (EC 1.1.1.35), encoded by BCPNCO_13885.
- NAD + 3-Hydroxy-OPC8-CoA ⇌ H+ + NADH + 3-Oxo-OPC8-CoA in the cytosol. rxn07680 (EC 1.1.1.35), encoded by BCPNCO_13885.
- NAD + 3-Hydroxy-OPC6-CoA ⇌ H+ + NADH + 3-Oxo-OPC6-CoA in the cytosol. rxn07684 (EC 1.1.1.35), encoded by BCPNCO_13885.
- NAD + 3-Hydroxy-OPC4-CoA ⇌ H+ + NADH + 3-Oxo-OPC4-CoA in the cytosol. rxn07688 (EC 1.1.1.35), encoded by BCPNCO_13885.
- NAD + 3-Hydroxy-5-methylhex-4-enoyl-CoA ⇌ H+ + NADH + 5-Methyl-3-oxo-4-hexenoyl-CoA in the cytosol. 3-hydroxy-5-methylhex-4-enoyl-CoA:NAD+ oxidoreductase (EC 1.1.1.35), encoded by BCPNCO_13885.
- NAD + (S)-3-Hydroxyoctadecanoyl-CoA → H+ + NADH + 3-Oxostearoyl-CoA in the cytosol. 3-hydroxyacyl-CoA dehydrogenase (3-oxooctadecanoyl-CoA) (EC 1.1.1.35), encoded by BCPNCO_13885.
- NAD + (2R)-3-hydroxy-2-methylpropanoate ⇌ H+ + NADH + (2S)-2-methyl-3-oxopropanoate in the cytosol. 3-Hydroxy-2-methylpropanoate:NAD+ oxidoreductase (EC 1.1.1.35), encoded by BCPNCO_13885.

Genes: BCPNCO_14705, BCPNCO_19510, BCPNCO_16855, BCPNCO_16860, BCPNCO_17335, BCPNCO_19285, BCPNCO_19935, BCPNCO_13885, BCPNCO_13905, BCPNCO_11425, BCPNCO_12770, BCPNCO_12975, BCPNCO_13890

Subsystem: pyruvate fermentation to butanol I